KBase model GCF_000092205.1: Purine metabolism
Organism: Desulfurivibrio alkaliphilus AHT 2
38 reactions and 29 genes.
The model file names no subsystems; reactions are grouped by the subsystem or pathway that their identifiers have in BiGG, VMH, KEGG or MetaCyc, so a group may be only a fragment of its pathway.

1. inosine:phosphate alpha-D-ribosyltransferase (rxn01358_c0), EC 2.4.2.1, 2.4.2.15
   Phosphate + Inosine <=> HYXN + Ribose 1-phosphate  (cytosol)
   Genes: DAAHT2_RS03290

2. IMP:diphosphate phospho-D-ribosyltransferase (rxn00836_c0), EC 2.4.2.8
   PRPP + HYXN => PPi + H+ + IMP  (cytosol)
   Genes: DAAHT2_RS12970

3. IMP:L-aspartate ligase (GDP-forming) (rxn00838_c0), EC 6.3.4.4
   GTP + L-Aspartate + IMP => Phosphate + GDP + 2 H+ + Adenylosuccinate  (cytosol)
   Genes: DAAHT2_RS08645

4. N6-(1,2-dicarboxyethyl)AMP AMP-lyase (fumarate-forming) (rxn00800_c0), EC 4.3.2.2
   Adenylosuccinate <=> AMP + Fumarate  (cytosol)
   Genes: DAAHT2_RS04060

5. 1-(5'-Phosphoribosyl)-5-amino-4-(N-succinocarboxamide)-imidazole AMP-lyase (rxn03136_c0), EC 4.3.2.2
   SAICAR <=> H+ + Fumarate + AICAR  (cytosol)
   Genes: DAAHT2_RS04060

6. 10-Formyltetrahydrofolate:5'-phosphoribosyl-5-amino-4-imidazolecarboxamide formyltransferase (rxn03137_c0), EC 2.1.2.3
   10-Formyltetrahydrofolate + AICAR <=> Tetrahydrofolate + FAICAR  (cytosol)
   Genes: DAAHT2_RS02535 and DAAHT2_RS07250

7. 10-Formyltetrahydrofolate:5'-phosphoribosylglycinamide formyltransferase (rxn03004_c0), EC 2.1.2.2
   10-Formyltetrahydrofolate + GAR <=> H+ + Tetrahydrofolate + N-Formyl-GAR  (cytosol)
   Genes: DAAHT2_RS02540

8. 5'-Phosphoribosylformylglycinamide:L-glutamine amido-ligase (ADP-forming) (rxn03084_c0), EC 6.3.5.3
   H2O + ATP + L-Glutamine + N-Formyl-GAR => ADP + Phosphate + L-Glutamate + H+ + 5'-Phosphoribosylformylglycinamidine  (cytosol)
   Genes: DAAHT2_RS09560 and DAAHT2_RS03250

9. 2-(Formamido)-N1-(5-phosphoribosyl)acetamidine cyclo-ligase (ADP-forming) (rxn02937_c0), EC 6.3.3.1
   ATP + 5'-Phosphoribosylformylglycinamidine <=> ADP + Phosphate + H+ + AIR  (cytosol)
   Genes: DAAHT2_RS05510

10. IMP 1,2-hydrolase (decyclizing) (rxn00832_c0), EC 2.1.2.3, 3.5.4.10
   H2O + IMP <=> FAICAR  (cytosol)
   Genes: DAAHT2_RS02535 and DAAHT2_RS07250

11. IMP:NAD+ oxidoreductase (rxn00834_c0), EC 1.1.1.205
   H2O + NAD + IMP <=> NADH + H+ + XMP  (cytosol)
   Genes: DAAHT2_RS07885

12. Xanthosine-5'-phosphate:L-glutamine amido-ligase (AMP-forming) (rxn00917_c0), EC 6.3.5.2
   H2O + ATP + L-Glutamine + XMP => PPi + AMP + L-Glutamate + 3 H+ + GMP  (cytosol)
   Genes: DAAHT2_RS07890

13. ATP:GMP phosphotransferase (rxn00239_c0), EC 2.7.4.8
   ATP + H+ + GMP <=> ADP + GDP  (cytosol)
   Genes: DAAHT2_RS01440

14. Deoxyinosine:orthophosphate ribosyltransferase (rxn01985_c0), EC 2.4.2.1, 2.4.2.4
   Phosphate + Deoxyinosine <=> HYXN + deoxyribose-1-phosphate  (cytosol)
   Genes: DAAHT2_RS03290

15. Deoxyadenosine:orthophosphate ribosyltransferase (rxn01859_c0), EC 2.4.2.1
   Phosphate + Deoxyadenosine <=> Adenine + deoxyribose-1-phosphate  (cytosol)
   Genes: DAAHT2_RS03290

16. Adenosine:phosphate alpha-D-ribosyltransferase (rxn01138_c0), EC 2.4.2.1
   Phosphate + Adenosine <=> Adenine + Ribose 1-phosphate  (cytosol)
   Genes: DAAHT2_RS03290

17. guanosine:phosphate alpha-D-ribosyltransferase (rxn01548_c0), EC 2.4.2.1, 2.4.2.15
   Phosphate + Guanosine <=> Guanine + Ribose 1-phosphate  (cytosol)
   Genes: DAAHT2_RS03290

18. GMP:diphosphate 5-phospho-alpha-D-ribosyltransferase (rxn00915_c0), EC 2.4.2.22, 2.4.2.7, 2.4.2.8
   PRPP + Guanine => PPi + H+ + GMP  (cytosol)
   Genes: DAAHT2_RS12970

19. Deoxyguanosine:orthophosphate ribosyltransferase (rxn01446_c0), EC 2.4.2.1, 2.4.2.4
   Phosphate + Deoxyguanosine <=> Guanine + deoxyribose-1-phosphate  (cytosol)
   Genes: DAAHT2_RS03290

20. Xanthosine:orthophosphate ribosyltransferase (rxn01649_c0), EC 2.4.2.-, 2.4.2.1
   Phosphate + Xanthosine <=> XAN + Ribose 1-phosphate  (cytosol)
   Genes: DAAHT2_RS03290

21. XMP:pyrophosphate phosphoribosyltransferase (rxn01544_c0), EC 2.4.2.22, 2.4.2.8
   PRPP + XAN => PPi + H+ + XMP  (cytosol)
   Genes: DAAHT2_RS12970

22. ATP:adenylylsulfate 3'-phosphotransferase (rxn00361_c0), EC 2.7.1.25
   ATP + APS <=> ADP + 3-phosphoadenylylsulfate + H+  (cytosol)
   Genes: DAAHT2_RS05530

23. guanosine-3',5'-bis(diphosphate) 3'-diphosphohydrolase (rxn00242_c0), EC 3.1.7.2
   H2O + Guanosine 3',5'-bis(diphosphate) => PPi + GDP  (cytosol)
   Genes: DAAHT2_RS01295

24. ATP:AMP phosphotransferase (rxn00097_c0), EC 2.7.4.3
   ATP + AMP + H+ <=> 2 ADP  (cytosol)
   Genes: DAAHT2_RS07735 and DAAHT2_RS02185

25. 1-(5-Phospho-D-ribosyl)-5-amino-4-imidazolecarboxylate carboxy-lyase (rxn02938_c0), EC 4.1.1.21
   H+ + 5'-Phosphoribosyl-4-carboxy-5-aminoimidazole => CO2 + AIR  (cytosol)
   Genes: (DAAHT2_RS07720 and DAAHT2_RS07725) or DAAHT2_RS07720 or DAAHT2_RS07725

26. 2'-Deoxyguanosine 5'-triphosphate:oxydized-thioredoxin 2'-oxidoreductase (rxn05234_c0), EC 1.17.4.2
   GTP + trdrd => H2O + dGTP + trdox  (cytosol)
   Genes: DAAHT2_RS07975

27. dGTP triphosphohydrolase (rxn01352_c0), EC 3.1.5.1
   H2O + dGTP <=> Deoxyguanosine + Triphosphate  (cytosol)
   Genes: DAAHT2_RS05350 and DAAHT2_RS05650

28. rxn04457 (rxn04457_c0)
   5-Hydroxy-2-oxo-4-ureido-2,5-dihydro-1H-imidazole-5-carboxylate => CO2 + (R)-Allantoin  (cytosol)

29. 5-phosphoribosylamine:diphosphate phospho-alpha-D-ribosyltransferase (glutamate-amidating) (rxn00790_c0), EC 2.4.2.14
   H2O + L-Glutamine + PRPP => PPi + L-Glutamate + H+ + 5-Phosphoribosylamine  (cytosol)
   Genes: DAAHT2_RS08330

30. 5-Phospho-D-ribosylamine:glycine ligase (ADP-forming) (rxn02895_c0), EC 6.3.4.13
   ATP + Glycine + 5-Phosphoribosylamine => ADP + Phosphate + H+ + GAR  (cytosol)
   Genes: DAAHT2_RS06895

31. ATP:(d)GMP phosphotransferase (rxn01509_c0), EC 2.7.4.12, 2.7.4.8
   ATP + H+ + dGMP <=> ADP + dGDP  (cytosol)
   Genes: DAAHT2_RS01440

32. 1-(5-Phosphoribosyl)-5-amino-4-carboxyimidazole:L-aspartate ligase (ADP-forming) (rxn03147_c0), EC 6.3.2.6
   ATP + L-Aspartate + 5'-Phosphoribosyl-4-carboxy-5-aminoimidazole => ADP + Phosphate + H+ + SAICAR  (cytosol)
   Genes: DAAHT2_RS06830

33. ADPribose ribophosphohydrolase (rxn00775_c0), EC 3.6.1.-, 3.6.1.13, 3.6.1.21
   H2O + ADPribose => AMP + 2 H+ + ribose-5-phosphate  (cytosol)
   Genes: DAAHT2_RS07740

34. ATP:GTP 3'-diphosphotransferase (rxn00303_c0), EC 2.7.6.5
   ATP + GTP <=> AMP + 2 H+ + Guanosine 5'-triphosphate,3'-diphosphate  (cytosol)
   Genes: DAAHT2_RS13210 or DAAHT2_RS01295

35. ATP diphosphate-lyase (cyclizing; 3',5'-cyclic-AMP-forming) (rxn00065_c0), EC 4.6.1.1
   ATP => PPi + H+ + cAMP  (cytosol)
   Genes: (DAAHT2_RS04620 and DAAHT2_RS09465) or (DAAHT2_RS04620 and DAAHT2_RS09465)

36. ATP:dAMP phosphotransferase (rxn01127_c0), EC 2.7.4.11, 2.7.4.3
   ATP + H+ + dAMP <=> ADP + dADP  (cytosol)
   Genes: DAAHT2_RS02185 and DAAHT2_RS07735

37. 2'-Deoxyadenosine 5'-triphosphate:oxydized-thioredoxin 2'-oxidoreductase (rxn05232_c0), EC 1.17.4.2
   ATP + trdrd => H2O + dATP + trdox  (cytosol)
   Genes: DAAHT2_RS07975

38. ATP:adenosine 5'-phosphotransferase (rxn00134_c0), EC 2.7.1.20, 2.7.1.74
   ATP + Adenosine => ADP + AMP + H+  (cytosol)

Genes: DAAHT2_RS12970, DAAHT2_RS03290, DAAHT2_RS04060, DAAHT2_RS05530, DAAHT2_RS01295, DAAHT2_RS07735, DAAHT2_RS02185, DAAHT2_RS07720, DAAHT2_RS07725, DAAHT2_RS07890, DAAHT2_RS07975, DAAHT2_RS08330, DAAHT2_RS08645, DAAHT2_RS05350, DAAHT2_RS05650, DAAHT2_RS01440, DAAHT2_RS06830, DAAHT2_RS02535, DAAHT2_RS07250, DAAHT2_RS07740, DAAHT2_RS06895, DAAHT2_RS13210, DAAHT2_RS04620, DAAHT2_RS09465, DAAHT2_RS05510, DAAHT2_RS07885, DAAHT2_RS09560, DAAHT2_RS03250, DAAHT2_RS02540